Peptide metabolism in Streptococcus pneumoniae BS455
Subsystem of AGORA2 Streptococcus pneumoniae BS455, a genome-scale metabolic model of Streptococcus pneumoniae BS455, version 2.01. It holds 18 reactions and 2 genes.

- L-alanyl-L-aspartate + H2O ⇌ L-alanine + L-aspartate in the cytosol. Hydrolysis of L-alanyl-L-aspartate (EC 3.4.11.23), encoded by CGSSPBS455_RS17760 or CGSSPBS455_RS18505.
- L-alanyl-L-glutamine + H2O ⇌ L-alanine + L-glutamine in the cytosol. Hydrolysis of L-alanyl-L-glutamine (EC 3.4.11.23), encoded by CGSSPBS455_RS17760 or CGSSPBS455_RS18505.
- L-alanyl-L-glutamate + H2O ⇌ L-alanine + L-glutamate in the cytosol. Hydrolysis of L-alanyl-L-glutamate (EC 3.4.11.23), encoded by CGSSPBS455_RS17760 or CGSSPBS455_RS18505.
- L-alanylglycine + H2O ⇌ L-alanine + Glycine in the cytosol. Hydrolysis of L-alanylglycine (EC 3.4.11.23), encoded by CGSSPBS455_RS17760 or CGSSPBS455_RS18505.
- L-alanyl-L-histidine + H2O ⇌ L-alanine + L-histidine in the cytosol. Hydrolysis of L-alanyl-L-histidine (EC 3.4.11.23), encoded by CGSSPBS455_RS17760 or CGSSPBS455_RS18505.
- L-alanyl-L-leucine + H2O ⇌ L-alanine + L-leucine in the cytosol. Hydrolysis of L-alanyl-L-leucine (EC 3.4.11.23), encoded by CGSSPBS455_RS17760 or CGSSPBS455_RS18505.
- L-alanyl-L-threonine + H2O ⇌ L-alanine + L-threonine in the cytosol. Hydrolysis of L-alanyl-L-threonine (EC 3.4.11.23), encoded by CGSSPBS455_RS17760 or CGSSPBS455_RS18505.
- H2O + L-methionyl-L-alanine ⇌ L-alanine + L-methionine in the cytosol. Hydrolysis of L-methionyl-L-alanine (EC 3.4.11.23), encoded by CGSSPBS455_RS17760 or CGSSPBS455_RS18505.
- Glycyl-L-methionine + H2O ⇌ Glycine + L-methionine in the cytosol. Hydrolysis of Glycyl-L-methionine (EC 3.4.11.23), encoded by CGSSPBS455_RS17760 or CGSSPBS455_RS18505.
- Glycyl-L-asparagine + H2O ⇌ L-asparagine + Glycine in the cytosol. Hydrolysis of Glycyl-L-asparagine (EC 3.4.11.23), encoded by CGSSPBS455_RS17760 or CGSSPBS455_RS18505.
- Glycyl-L-aspartate + H2O ⇌ L-aspartate + Glycine in the cytosol. Hydrolysis of Glycyl-L-aspartate (EC 3.4.11.23), encoded by CGSSPBS455_RS17760 or CGSSPBS455_RS18505.
- Glycyl-L-glutamine + H2O ⇌ L-glutamine + Glycine in the cytosol. Hydrolysis of Glycyl-L-glutamine (EC 3.4.11.23), encoded by CGSSPBS455_RS17760 or CGSSPBS455_RS18505.
- Glycyl-L-glutamate + H2O ⇌ L-glutamate + Glycine in the cytosol. Hydrolysis of Glycyl-L-glutamate (EC 3.4.11.23), encoded by CGSSPBS455_RS17760 or CGSSPBS455_RS18505.
- Glycylleucine + H2O ⇌ Glycine + L-leucine in the cytosol. Hydrolysis of Glycylleucine (EC 3.4.11.2), encoded by CGSSPBS455_RS17760 or CGSSPBS455_RS18505.
- Glycylphenylalanine + H2O ⇌ Glycine + L-phenylalanine in the cytosol. Hydrolysis of Glycylphenylalanine (EC 3.4.11.2), encoded by CGSSPBS455_RS17760 or CGSSPBS455_RS18505.
- Glycylproline + H2O ⇌ Glycine + L-proline in the cytosol. Hydrolysis of Prolylglycine (EC 3.4.13.18), encoded by CGSSPBS455_RS17760 or CGSSPBS455_RS18505.
- Glycyl-L-tyrosine + H2O ⇌ Glycine + L-tyrosine in the cytosol. Hydrolysis of Glycyl-L-tyrosine (EC 3.4.11.23), encoded by CGSSPBS455_RS17760 or CGSSPBS455_RS18505.
- Gly-Cys + H2O → L-cysteine + Glycine in the cytosol. Gly-Cys aminopeptidase, encoded by CGSSPBS455_RS17760 or CGSSPBS455_RS18505.